# Metabolic pathways - Chlorobium chlorochromatii (part 1 of 5)
KEGG pathway cch01100
Organism: Chlorobium chlorochromatii (Prokaryotes > Bacteria > Chlorobiota > Chlorobium)
Derived from the reference map by orthology, which does not show that the pathway is active here.
Class: Pathway map

[Fatty acid biosynthesis, elongation (module M00083, complete in this genome)]
1) Acetyl-[acyl-carrier protein] + Malonyl-[acyl-carrier protein] <=> Acetoacetyl-[acp]. Acetyl-[acyl-carrier protein] + Malonyl-[acyl-carrier protein] <=> Acetoacetyl-[acp] + CO2 + Acyl-carrier protein (R04355, EC 2.3.1.179). Catalysed by 3-oxoacyl-[acyl-carrier-protein] synthase II: Cag_1660.
2) Acetoacetyl-[acp] <=> (3R)-3-Hydroxybutanoyl-[acyl-carrier protein]. (3R)-3-Hydroxybutanoyl-[acyl-carrier protein] + NADP+ <=> Acetoacetyl-[acp] + NADPH + H+ (R04533, EC 1.1.1.100). Catalysed by 3-oxoacyl-[acyl-carrier protein] reductase: Cag_1662.
3) (3R)-3-Hydroxybutanoyl-[acyl-carrier protein] <=> But-2-enoyl-[acyl-carrier protein]. (3R)-3-Hydroxybutanoyl-[acyl-carrier protein] <=> But-2-enoyl-[acyl-carrier protein] + H2O (R04428, EC 4.2.1.59). Catalysed by UDP-3-O-[3-hydroxymyristoyl] N-acetylglucosamine deacetylase / 3-hydroxyacyl-[acyl-carrier-protein] dehydratase: Cag_0162.
4) But-2-enoyl-[acyl-carrier protein] <=> Butyryl-[acp]. Butyryl-[acp] + NAD+ <=> But-2-enoyl-[acyl-carrier protein] + NADH + H+ (R04429, EC 1.3.1.9). Catalysed by enoyl-[acyl-carrier protein] reductase I: Cag_1411. Alternatively: Butyryl-[acp] + NADP+ <=> But-2-enoyl-[acyl-carrier protein] + NADPH + H+ (R04430, EC 1.3.1.10). Catalysed by enoyl-[acyl-carrier protein] reductase I: Cag_1411.
5) Butyryl-[acp] + Malonyl-[acyl-carrier protein] <=> 3-Oxohexanoyl-[acp]. Butyryl-[acp] + Malonyl-[acyl-carrier protein] <=> 3-Oxohexanoyl-[acp] + CO2 + Acyl-carrier protein (R04952, EC 2.3.1.179). Catalysed by 3-oxoacyl-[acyl-carrier-protein] synthase II: Cag_1660.
6) 3-Oxohexanoyl-[acp] <=> (3R)-3-Hydroxyhexanoyl-[acyl-carrier protein]. (3R)-3-Hydroxyhexanoyl-[acyl-carrier protein] + NADP+ <=> 3-Oxohexanoyl-[acp] + NADPH + H+ (R04953, EC 1.1.1.100). Catalysed by 3-oxoacyl-[acyl-carrier protein] reductase: Cag_1662.
7) (3R)-3-Hydroxyhexanoyl-[acyl-carrier protein] <=> trans-Hex-2-enoyl-[acp]. (3R)-3-Hydroxyhexanoyl-[acyl-carrier protein] <=> trans-Hex-2-enoyl-[acp] + H2O (R04954, EC 4.2.1.59). Catalysed by UDP-3-O-[3-hydroxymyristoyl] N-acetylglucosamine deacetylase / 3-hydroxyacyl-[acyl-carrier-protein] dehydratase: Cag_0162.
8) trans-Hex-2-enoyl-[acp] <=> Hexanoyl-[acp]. Hexanoyl-[acp] + NAD+ <=> trans-Hex-2-enoyl-[acp] + NADH + H+ (R04955, EC 1.3.1.9). Catalysed by enoyl-[acyl-carrier protein] reductase I: Cag_1411. Alternatively: Hexanoyl-[acp] + NADP+ <=> trans-Hex-2-enoyl-[acp] + NADPH + H+ (R04956, EC 1.3.1.10). Catalysed by enoyl-[acyl-carrier protein] reductase I: Cag_1411.
9) Hexanoyl-[acp] + Malonyl-[acyl-carrier protein] <=> 3-Oxooctanoyl-[acp]. Hexanoyl-[acp] + Malonyl-[acyl-carrier protein] <=> 3-Oxooctanoyl-[acp] + CO2 + Acyl-carrier protein (R04957, EC 2.3.1.179). Catalysed by 3-oxoacyl-[acyl-carrier-protein] synthase II: Cag_1660.
10) 3-Oxooctanoyl-[acp] <=> (3R)-3-Hydroxyoctanoyl-[acyl-carrier protein]. (3R)-3-Hydroxyoctanoyl-[acyl-carrier protein] + NADP+ <=> 3-Oxooctanoyl-[acp] + NADPH + H+ (R04536, EC 1.1.1.100). Catalysed by 3-oxoacyl-[acyl-carrier protein] reductase: Cag_1662.
11) (3R)-3-Hydroxyoctanoyl-[acyl-carrier protein] <=> trans-Oct-2-enoyl-[acp]. (3R)-3-Hydroxyoctanoyl-[acyl-carrier protein] <=> trans-Oct-2-enoyl-[acp] + H2O (R04537, EC 4.2.1.59). Catalysed by UDP-3-O-[3-hydroxymyristoyl] N-acetylglucosamine deacetylase / 3-hydroxyacyl-[acyl-carrier-protein] dehydratase: Cag_0162.
12) trans-Oct-2-enoyl-[acp] <=> Octanoyl-[acp]. Octanoyl-[acp] + NAD+ <=> trans-Oct-2-enoyl-[acp] + NADH + H+ (R04958, EC 1.3.1.9). Catalysed by enoyl-[acyl-carrier protein] reductase I: Cag_1411. Alternatively: Octanoyl-[acp] + NADP+ <=> trans-Oct-2-enoyl-[acp] + NADPH + H+ (R04959, EC 1.3.1.10). Catalysed by enoyl-[acyl-carrier protein] reductase I: Cag_1411.
13) Octanoyl-[acp] + Malonyl-[acyl-carrier protein] <=> 3-Oxodecanoyl-[acp]. Octanoyl-[acp] + Malonyl-[acyl-carrier protein] <=> 3-Oxodecanoyl-[acp] + CO2 + Acyl-carrier protein (R04960, EC 2.3.1.179). Catalysed by 3-oxoacyl-[acyl-carrier-protein] synthase II: Cag_1660.
14) 3-Oxodecanoyl-[acp] <=> (3R)-3-Hydroxydecanoyl-[acyl-carrier protein]. (3R)-3-Hydroxydecanoyl-[acyl-carrier protein] + NADP+ <=> 3-Oxodecanoyl-[acp] + NADPH (R04534, EC 1.1.1.100). Catalysed by 3-oxoacyl-[acyl-carrier protein] reductase: Cag_1662.
15) (3R)-3-Hydroxydecanoyl-[acyl-carrier protein] <=> trans-Dec-2-enoyl-[acp]. (3R)-3-Hydroxydecanoyl-[acyl-carrier protein] <=> trans-Dec-2-enoyl-[acp] + H2O (R04535, EC 4.2.1.59). Catalysed by UDP-3-O-[3-hydroxymyristoyl] N-acetylglucosamine deacetylase / 3-hydroxyacyl-[acyl-carrier-protein] dehydratase: Cag_0162.
16) trans-Dec-2-enoyl-[acp] <=> Decanoyl-[acp]. Decanoyl-[acp] + NAD+ <=> trans-Dec-2-enoyl-[acp] + NADH + H+ (R04961, EC 1.3.1.9). Catalysed by enoyl-[acyl-carrier protein] reductase I: Cag_1411. Alternatively: Decanoyl-[acp] + NADP+ <=> trans-Dec-2-enoyl-[acp] + NADPH + H+ (R04962, EC 1.3.1.10). Catalysed by enoyl-[acyl-carrier protein] reductase I: Cag_1411.
17) Decanoyl-[acp] + Malonyl-[acyl-carrier protein] <=> 3-Oxododecanoyl-[acp]. Decanoyl-[acp] + Malonyl-[acyl-carrier protein] <=> 3-Oxododecanoyl-[acp] + CO2 + Acyl-carrier protein (R04963, EC 2.3.1.179). Catalysed by 3-oxoacyl-[acyl-carrier-protein] synthase II: Cag_1660.
18) 3-Oxododecanoyl-[acp] <=> (3R)-3-Hydroxydodecanoyl-[acyl-carrier protein]. (3R)-3-Hydroxydodecanoyl-[acyl-carrier protein] + NADP+ <=> 3-Oxododecanoyl-[acp] + NADPH + H+ (R04964, EC 1.1.1.100). Catalysed by 3-oxoacyl-[acyl-carrier protein] reductase: Cag_1662.
19) (3R)-3-Hydroxydodecanoyl-[acyl-carrier protein] <=> trans-Dodec-2-enoyl-[acp]. (3R)-3-Hydroxydodecanoyl-[acyl-carrier protein] <=> trans-Dodec-2-enoyl-[acp] + H2O (R04965, EC 4.2.1.59). Catalysed by UDP-3-O-[3-hydroxymyristoyl] N-acetylglucosamine deacetylase / 3-hydroxyacyl-[acyl-carrier-protein] dehydratase: Cag_0162.
20) trans-Dodec-2-enoyl-[acp] <=> Dodecanoyl-[acyl-carrier protein]. Dodecanoyl-[acyl-carrier protein] + NAD+ <=> trans-Dodec-2-enoyl-[acp] + NADH + H+ (R04724, EC 1.3.1.9). Catalysed by enoyl-[acyl-carrier protein] reductase I: Cag_1411. Alternatively: Dodecanoyl-[acyl-carrier protein] + NADP+ <=> trans-Dodec-2-enoyl-[acp] + NADPH + H+ (R04725, EC 1.3.1.10). Catalysed by enoyl-[acyl-carrier protein] reductase I: Cag_1411.
21) Dodecanoyl-[acyl-carrier protein] + Malonyl-[acyl-carrier protein] <=> 3-Oxotetradecanoyl-[acp]. Dodecanoyl-[acyl-carrier protein] + Malonyl-[acyl-carrier protein] <=> 3-Oxotetradecanoyl-[acp] + CO2 + Acyl-carrier protein (R04726, EC 2.3.1.179). Catalysed by 3-oxoacyl-[acyl-carrier-protein] synthase II: Cag_1660.
22) 3-Oxotetradecanoyl-[acp] <=> (3R)-3-Hydroxytetradecanoyl-[acyl-carrier protein]. (3R)-3-Hydroxytetradecanoyl-[acyl-carrier protein] + NADP+ <=> 3-Oxotetradecanoyl-[acp] + NADPH + H+ (R04566, EC 1.1.1.100). Catalysed by 3-oxoacyl-[acyl-carrier protein] reductase: Cag_1662.
23) (3R)-3-Hydroxytetradecanoyl-[acyl-carrier protein] <=> trans-Tetradec-2-enoyl-[acp]. (3R)-3-Hydroxytetradecanoyl-[acyl-carrier protein] <=> trans-Tetradec-2-enoyl-[acp] + H2O (R04568, EC 4.2.1.59). Catalysed by UDP-3-O-[3-hydroxymyristoyl] N-acetylglucosamine deacetylase / 3-hydroxyacyl-[acyl-carrier-protein] dehydratase: Cag_0162.
24) trans-Tetradec-2-enoyl-[acp] <=> Tetradecanoyl-[acp]. Tetradecanoyl-[acp] + NAD+ <=> trans-Tetradec-2-enoyl-[acp] + NADH + H+ (R04966, EC 1.3.1.9). Catalysed by enoyl-[acyl-carrier protein] reductase I: Cag_1411. Alternatively: Tetradecanoyl-[acp] + NADP+ <=> trans-Tetradec-2-enoyl-[acp] + NADPH + H+ (R04967, EC 1.3.1.10). Catalysed by enoyl-[acyl-carrier protein] reductase I: Cag_1411.
25) Tetradecanoyl-[acp] + Malonyl-[acyl-carrier protein] <=> 3-Oxohexadecanoyl-[acp]. Tetradecanoyl-[acp] + Malonyl-[acyl-carrier protein] <=> 3-Oxohexadecanoyl-[acp] + CO2 + Acyl-carrier protein (R04968, EC 2.3.1.179). Catalysed by 3-oxoacyl-[acyl-carrier-protein] synthase II: Cag_1660.
26) 3-Oxohexadecanoyl-[acp] <=> (3R)-3-Hydroxypalmitoyl-[acyl-carrier protein]. (3R)-3-Hydroxypalmitoyl-[acyl-carrier protein] + NADP+ <=> 3-Oxohexadecanoyl-[acp] + NADPH + H+ (R04543, EC 1.1.1.100). Catalysed by 3-oxoacyl-[acyl-carrier protein] reductase: Cag_1662.
27) (3R)-3-Hydroxypalmitoyl-[acyl-carrier protein] <=> trans-Hexadec-2-enoyl-[acp]. (3R)-3-Hydroxypalmitoyl-[acyl-carrier protein] <=> trans-Hexadec-2-enoyl-[acp] + H2O (R04544, EC 4.2.1.59). Catalysed by UDP-3-O-[3-hydroxymyristoyl] N-acetylglucosamine deacetylase / 3-hydroxyacyl-[acyl-carrier-protein] dehydratase: Cag_0162.
28) trans-Hexadec-2-enoyl-[acp] <=> Hexadecanoyl-[acp]. Hexadecanoyl-[acp] + NAD+ <=> trans-Hexadec-2-enoyl-[acp] + NADH + H+ (R04969, EC 1.3.1.9). Catalysed by enoyl-[acyl-carrier protein] reductase I: Cag_1411. Alternatively: Hexadecanoyl-[acp] + NADP+ <=> trans-Hexadec-2-enoyl-[acp] + NADPH + H+ (R04970, EC 1.3.1.10). Catalysed by enoyl-[acyl-carrier protein] reductase I: Cag_1411.

[Citrate cycle (TCA cycle, Krebs cycle) (module M00009, complete in this genome)]
1) Acetyl-CoA + Oxaloacetate <=> Citrate. Citrate + CoA <=> Acetyl-CoA + H2O + Oxaloacetate (R00351, EC 2.3.3.1). Catalysed by citrate synthase: Cag_0317.
2) Citrate <=> Isocitrate. Citrate <=> cis-Aconitate + H2O (R01325, EC 4.2.1.3). Catalysed by aconitate hydratase 2 / 2-methylisocitrate dehydratase: Cag_1286. Then: Isocitrate <=> cis-Aconitate + H2O (R01900, EC 4.2.1.3). Catalysed by aconitate hydratase 2 / 2-methylisocitrate dehydratase: Cag_1286. Alternatively: Citrate <=> Isocitrate (R01324, EC 4.2.1.3). Catalysed by aconitate hydratase 2 / 2-methylisocitrate dehydratase: Cag_1286.
3) Isocitrate <=> 2-Oxoglutarate. Isocitrate + NADP+ <=> Oxalosuccinate + NADPH + H+ (R01899, EC 1.1.1.42). Catalysed by isocitrate dehydrogenase: Cag_1410. Then: Oxalosuccinate <=> 2-Oxoglutarate + CO2 (R00268, EC 1.1.1.42). Catalysed by isocitrate dehydrogenase: Cag_1410. Alternatively: Isocitrate + NADP+ <=> 2-Oxoglutarate + CO2 + NADPH + H+ (R00267, EC 1.1.1.42). Catalysed by isocitrate dehydrogenase: Cag_1410.
4) 2-Oxoglutarate + Enzyme N6-(lipoyl)lysine => [Dihydrolipoyllysine-residue succinyltransferase] S-succinyldihydrolipoyllysine. Reaction R00621 then R03316 or R01700. No gene is listed for this step.
5) [Dihydrolipoyllysine-residue succinyltransferase] S-succinyldihydrolipoyllysine => Succinyl-CoA + Enzyme N6-(dihydrolipoyl)lysine. Reaction R02570. No gene is listed for this step.
6) Enzyme N6-(dihydrolipoyl)lysine <=> Enzyme N6-(lipoyl)lysine. Enzyme N6-(dihydrolipoyl)lysine + NAD+ <=> Enzyme N6-(lipoyl)lysine + NADH + H+ (R07618, EC 1.8.1.4). Catalysed by dihydrolipoyl dehydrogenase: Cag_1276.
- Alternative to steps 4-5: 2-Oxoglutarate <=> Succinyl-CoA. 2 Reduced ferredoxin + Succinyl-CoA + CO2 + 2 H+ <=> 2 Oxidized ferredoxin + 2-Oxoglutarate + CoA (R01197, EC 1.2.7.11, 1.2.7.3). Catalysed by 2-oxoglutarate/2-oxoacid ferredoxin oxidoreductase subunit alpha: Cag_0366; 2-oxoglutarate/2-oxoacid ferredoxin oxidoreductase subunit beta: Cag_0365.
7) Succinyl-CoA <=> Succinate. ATP + Succinate + CoA <=> ADP + Orthophosphate + Succinyl-CoA (R00405, EC 6.2.1.5). Catalysed by succinyl-CoA synthetase alpha subunit: Cag_0466; succinyl-CoA synthetase beta subunit: Cag_0338.
8) Succinate <=> Fumarate. Quinone + Succinate <=> Hydroquinone + Fumarate (R02164, EC 1.3.5.1). Catalysed by succinate dehydrogenase flavoprotein subunit: Cag_0127, Cag_1934; succinate dehydrogenase iron-sulfur subunit: Cag_0128, Cag_1933; succinate dehydrogenase cytochrome b subunit: Cag_0129, Cag_1935.
9) Fumarate <=> (S)-Malate. (S)-Malate <=> Fumarate + H2O (R01082, EC 4.2.1.2). Catalysed by fumarate hydratase, class I: Cag_0860.
10) (S)-Malate <=> Oxaloacetate. (S)-Malate + NAD+ <=> Oxaloacetate + NADH + H+ (R00342, EC 1.1.1.37). Catalysed by malate dehydrogenase: Cag_0862.

[Pentose phosphate pathway (Pentose phosphate cycle) (module M00004, complete in this genome)]
1) beta-D-Glucose 6-phosphate <=> D-Glucono-1,5-lactone 6-phosphate. beta-D-Glucose 6-phosphate + NADP+ <=> D-Glucono-1,5-lactone 6-phosphate + NADPH + H+ (R02736, EC 1.1.1.363, 1.1.1.49). Catalysed by glucose-6-phosphate 1-dehydrogenase: Cag_1668. Alternatively: beta-D-Glucose 6-phosphate + NAD+ <=> D-Glucono-1,5-lactone 6-phosphate + NADH + H+ (R10907, EC 1.1.1.363). Catalysed by glucose-6-phosphate 1-dehydrogenase: Cag_1668.
2) D-Glucono-1,5-lactone 6-phosphate <=> 6-Phospho-D-gluconate. D-Glucono-1,5-lactone 6-phosphate + H2O <=> 6-Phospho-D-gluconate (R02035, EC 3.1.1.31). Catalysed by 6-phosphogluconolactonase: Cag_1793.
3) 6-Phospho-D-gluconate <=> D-Ribulose 5-phosphate. 6-Phospho-D-gluconate + NADP+ <=> D-Ribulose 5-phosphate + CO2 + NADPH + H+ (R01528, EC 1.1.1.44). Catalysed by 6-phosphogluconate dehydrogenase: Cag_1669. Alternatively: 6-Phospho-D-gluconate + NAD+ <=> D-Ribulose 5-phosphate + CO2 + NADH + H+ (R10221, EC 1.1.1.343). Catalysed by 6-phosphogluconate dehydrogenase: Cag_1669.
4) D-Ribulose 5-phosphate <=> D-Xylulose 5-phosphate (R01529, EC 5.1.3.1). Catalysed by ribulose-phosphate 3-epimerase: Cag_0175.
5) From the product of step 3: D-Ribulose 5-phosphate <=> D-Ribose 5-phosphate. D-Ribose 5-phosphate <=> D-Ribulose 5-phosphate (R01056, EC 5.3.1.6). Catalysed by ribose 5-phosphate isomerase B: Cag_0901.
6) D-Ribose 5-phosphate + D-Xylulose 5-phosphate <=> Sedoheptulose 7-phosphate + D-Glyceraldehyde 3-phosphate. Sedoheptulose 7-phosphate + D-Glyceraldehyde 3-phosphate <=> D-Ribose 5-phosphate + D-Xylulose 5-phosphate (R01641, EC 2.2.1.1). Catalysed by transketolase: Cag_1192, Cag_1437.
7) Sedoheptulose 7-phosphate + D-Glyceraldehyde 3-phosphate <=> D-Erythrose 4-phosphate + D-Fructose 6-phosphate (R08575, EC 2.2.1.2). Catalysed by transaldolase: Cag_0074.
8) D-Erythrose 4-phosphate + D-Xylulose 5-phosphate <=> D-Fructose 6-phosphate + D-Glyceraldehyde 3-phosphate. D-Fructose 6-phosphate + D-Glyceraldehyde 3-phosphate <=> D-Erythrose 4-phosphate + D-Xylulose 5-phosphate (R01067, EC 2.2.1.1). Catalysed by transketolase: Cag_1192, Cag_1437.
9) D-Fructose 6-phosphate <=> alpha-D-Glucose 6-phosphate. alpha-D-Glucose 6-phosphate <=> D-Fructose 6-phosphate (R13199, EC 5.3.1.9). Catalysed by glucose-6-phosphate isomerase: Cag_0612.
10) alpha-D-Glucose 6-phosphate <=> beta-D-Glucose 6-phosphate (R02739, EC 5.3.1.9). Catalysed by glucose-6-phosphate isomerase: Cag_0612.

[Valine/isoleucine biosynthesis, pyruvate => valine / 2-oxobutanoate => isoleucine (module M00019, complete in this genome)]
1) Pyruvate <=> (S)-2-Acetolactate. (S)-2-Acetolactate + CO2 <=> 2 Pyruvate (R00226, EC 2.2.1.6). Catalysed by acetolactate synthase I/II/III large subunit: Cag_1905; acetolactate synthase I/III small subunit: Cag_1903.
2) (S)-2-Acetolactate <=> 3-Hydroxy-3-methyl-2-oxobutanoic acid (R05071, EC 1.1.1.86). Catalysed by ketol-acid reductoisomerase: Cag_1902.
3) 3-Hydroxy-3-methyl-2-oxobutanoic acid => (R)-2,3-Dihydroxy-3-methylbutanoate. (R)-2,3-Dihydroxy-3-methylbutanoate + NADP+ <=> 3-Hydroxy-3-methyl-2-oxobutanoic acid + NADPH + H+ (R04440, EC 1.1.1.86). Catalysed by ketol-acid reductoisomerase: Cag_1902.
- Alternative to steps 2-3: (S)-2-Acetolactate => (R)-2,3-Dihydroxy-3-methylbutanoate. (R)-2,3-Dihydroxy-3-methylbutanoate + NADP+ <=> (S)-2-Acetolactate + NADPH + H+ (R04439, EC 1.1.1.86). Catalysed by ketol-acid reductoisomerase: Cag_1902.
4) (R)-2,3-Dihydroxy-3-methylbutanoate <=> 3-Methyl-2-oxobutanoic acid. (R)-2,3-Dihydroxy-3-methylbutanoate <=> 3-Methyl-2-oxobutanoic acid + H2O (R04441, EC 4.2.1.9). Catalysed by dihydroxy-acid dehydratase: Cag_1906.
5) 3-Methyl-2-oxobutanoic acid <=> L-Valine. L-Valine + 2-Oxoglutarate <=> 3-Methyl-2-oxobutanoic acid + L-Glutamate (R01214, EC 2.6.1.42). Catalysed by branched-chain amino acid aminotransferase: Cag_1779.
6) New starting compound: 2-Oxobutanoate <=> (S)-2-Aceto-2-hydroxybutanoate. Pyruvate + 2-Oxobutanoate <=> (S)-2-Aceto-2-hydroxybutanoate + CO2 (R08648, EC 2.2.1.6). Catalysed by acetolactate synthase I/II/III large subunit: Cag_1905; acetolactate synthase I/III small subunit: Cag_1903.
7) (S)-2-Aceto-2-hydroxybutanoate <=> (R)-3-Hydroxy-3-methyl-2-oxopentanoate (R05069, EC 1.1.1.86). Catalysed by ketol-acid reductoisomerase: Cag_1902.
8) (R)-3-Hydroxy-3-methyl-2-oxopentanoate => (R)-2,3-Dihydroxy-3-methylpentanoate. (R)-2,3-Dihydroxy-3-methylpentanoate + NADP+ <=> (R)-3-Hydroxy-3-methyl-2-oxopentanoate + NADPH + H+ (R05068, EC 1.1.1.86). Catalysed by ketol-acid reductoisomerase: Cag_1902.
9) (R)-2,3-Dihydroxy-3-methylpentanoate <=> (S)-3-Methyl-2-oxopentanoic acid. (R)-2,3-Dihydroxy-3-methylpentanoate <=> (S)-3-Methyl-2-oxopentanoic acid + H2O (R05070, EC 4.2.1.9). Catalysed by dihydroxy-acid dehydratase: Cag_1906.
10) (S)-3-Methyl-2-oxopentanoic acid <=> L-Isoleucine. L-Isoleucine + 2-Oxoglutarate <=> (S)-3-Methyl-2-oxopentanoic acid + L-Glutamate (R02199, EC 2.6.1.42). Catalysed by branched-chain amino acid aminotransferase: Cag_1779.

[Gluconeogenesis, oxaloacetate => fructose-6P (module M00003, complete in this genome)]
1) Oxaloacetate <=> Phosphoenolpyruvate. GTP + Oxaloacetate <=> GDP + Phosphoenolpyruvate + CO2 (R00431, EC 4.1.1.32). Catalysed by phosphoenolpyruvate carboxykinase (GTP): Cag_2012. Alternatively: ITP + Oxaloacetate <=> IDP + Phosphoenolpyruvate + CO2 (R00726, EC 4.1.1.32). Catalysed by phosphoenolpyruvate carboxykinase (GTP): Cag_2012.
2) Phosphoenolpyruvate <=> 2-Phospho-D-glycerate. 2-Phospho-D-glycerate <=> Phosphoenolpyruvate + H2O (R00658, EC 4.2.1.11). Catalysed by enolase 1/2/3: Cag_0347.
3) 2-Phospho-D-glycerate <=> 3-Phospho-D-glycerate (R01518, EC 5.4.2.11). Catalysed by 2,3-bisphosphoglycerate-dependent phosphoglycerate mutase: Cag_0187.
4) 3-Phospho-D-glycerate <=> 3-Phospho-D-glyceroyl phosphate. ATP + 3-Phospho-D-glycerate <=> ADP + 3-Phospho-D-glyceroyl phosphate (R01512, EC 2.7.2.3). Catalysed by phosphoglycerate kinase: Cag_0044.
5) 3-Phospho-D-glyceroyl phosphate <=> D-Glyceraldehyde 3-phosphate. D-Glyceraldehyde 3-phosphate + Orthophosphate + NAD+ <=> 3-Phospho-D-glyceroyl phosphate + NADH + H+ (R01061, EC 1.2.1.12). Catalysed by glyceraldehyde 3-phosphate dehydrogenase (phosphorylating): Cag_1420.
6) D-Glyceraldehyde 3-phosphate <=> Glycerone phosphate (R01015, EC 5.3.1.1). Catalysed by triosephosphate isomerase (TIM): Cag_0497.
7) Glycerone phosphate + D-Glyceraldehyde 3-phosphate <=> D-Fructose 1,6-bisphosphate. D-Fructose 1,6-bisphosphate <=> Glycerone phosphate + D-Glyceraldehyde 3-phosphate (R01068, EC 4.1.2.13). Catalysed by fructose-bisphosphate aldolase, class II: Cag_0728.
8) D-Fructose 1,6-bisphosphate <=> D-Fructose 6-phosphate. D-Fructose 1,6-bisphosphate + H2O <=> D-Fructose 6-phosphate + Orthophosphate (R00762, EC 3.1.3.11). Catalysed by fructose-1,6-bisphosphatase I: Cag_0602.

[Menaquinone biosynthesis, chorismate (+ polyprenyl-PP) => menaquinol (module M00116, complete in this genome)]
1) Chorismate <=> Isochorismate (R01717, EC 5.4.4.2). Catalysed by menaquinone-specific isochorismate synthase: Cag_1701.
2) Isochorismate <=> 2-Succinyl-5-enolpyruvyl-6-hydroxy-3-cyclohexene-1-carboxylate. Isochorismate + 2-Oxoglutarate <=> 2-Succinyl-5-enolpyruvyl-6-hydroxy-3-cyclohexene-1-carboxylate + CO2 (R08165, EC 2.2.1.9). Catalysed by 2-succinyl-5-enolpyruvyl-6-hydroxy-3-cyclohexene-1-carboxylate synthase: Cag_1700.
3) 2-Succinyl-5-enolpyruvyl-6-hydroxy-3-cyclohexene-1-carboxylate <=> (1R,6R)-6-Hydroxy-2-succinylcyclohexa-2,4-diene-1-carboxylate. 2-Succinyl-5-enolpyruvyl-6-hydroxy-3-cyclohexene-1-carboxylate <=> (1R,6R)-6-Hydroxy-2-succinylcyclohexa-2,4-diene-1-carboxylate + Pyruvate (R08166, EC 4.2.99.20). Catalysed by 2-succinyl-6-hydroxy-2,4-cyclohexadiene-1-carboxylate synthase: Cag_1720.
4) (1R,6R)-6-Hydroxy-2-succinylcyclohexa-2,4-diene-1-carboxylate <=> 2-Succinylbenzoate. 2-Succinylbenzoate + H2O <=> (1R,6R)-6-Hydroxy-2-succinylcyclohexa-2,4-diene-1-carboxylate (R04031, EC 4.2.1.113). Catalysed by o-succinylbenzoate synthase: Cag_1718.
5) 2-Succinylbenzoate <=> 2-Succinylbenzoyl-CoA. ATP + 2-Succinylbenzoate + CoA <=> AMP + Diphosphate + 2-Succinylbenzoyl-CoA (R04030, EC 6.2.1.26). Catalysed by o-succinylbenzoate---CoA ligase: Cag_1672.
6) 2-Succinylbenzoyl-CoA <=> 1,4-Dihydroxy-2-naphthoyl-CoA. 2-Succinylbenzoyl-CoA <=> 1,4-Dihydroxy-2-naphthoyl-CoA + H2O (R07263, EC 4.1.3.36). Catalysed by naphthoate synthase: Cag_1719.
7) 1,4-Dihydroxy-2-naphthoyl-CoA <=> 1,4-Dihydroxy-2-naphthoate. 1,4-Dihydroxy-2-naphthoyl-CoA + H2O <=> 1,4-Dihydroxy-2-naphthoate + CoA (R07262, EC 3.1.2.28). Catalysed by 1,4-dihydroxy-2-naphthoyl-CoA hydrolase: Cag_0930.
8) 1,4-Dihydroxy-2-naphthoate + all-trans-Polyprenyl diphosphate <=> Demethylmenaquinol. all-trans-Polyprenyl diphosphate + 1,4-Dihydroxy-2-naphthoate <=> Demethylmenaquinol + Diphosphate + CO2 (R10757, EC 2.5.1.74). Catalysed by 1,4-dihydroxy-2-naphthoate polyprenyltransferase: Cag_0943.
9) Demethylmenaquinol <=> Menaquinol. Demethylmenaquinol + S-Adenosyl-L-methionine <=> Menaquinol + S-Adenosyl-L-homocysteine (R09736, EC 2.1.1.163). Catalysed by demethylmenaquinone methyltransferase / 2-methoxy-6-polyprenyl-1,4-benzoquinol methylase: Cag_0560.

[PreQ1 biosynthesis, GTP => 7-Aminomethyl-7-deazaguanine (module M00988, complete in this genome)]
1) GTP <=> Formamidopyrimidine nucleoside triphosphate. GTP + H2O <=> Formamidopyrimidine nucleoside triphosphate (R00428, EC 3.5.4.16). Catalysed by GTP cyclohydrolase IA: Cag_0372.
2) Formamidopyrimidine nucleoside triphosphate <=> 2,5-Diaminopyrimidine nucleoside triphosphate. Formamidopyrimidine nucleoside triphosphate + H2O <=> 2,5-Diaminopyrimidine nucleoside triphosphate + Formate (R05046, EC 3.5.4.16). Catalysed by GTP cyclohydrolase IA: Cag_0372.
3) 2,5-Diaminopyrimidine nucleoside triphosphate <=> 2,5-Diamino-6-(5'-triphosphoryl-3',4'-trihydroxy-2'-oxopentyl)-amino-4-oxopyrimidine (R05048, EC 3.5.4.16). Catalysed by GTP cyclohydrolase IA: Cag_0372.
4) 2,5-Diamino-6-(5'-triphosphoryl-3',4'-trihydroxy-2'-oxopentyl)-amino-4-oxopyrimidine <=> 7,8-Dihydroneopterin 3'-triphosphate. 7,8-Dihydroneopterin 3'-triphosphate + H2O <=> 2,5-Diamino-6-(5'-triphosphoryl-3',4'-trihydroxy-2'-oxopentyl)-amino-4-oxopyrimidine (R04639, EC 3.5.4.16). Catalysed by GTP cyclohydrolase IA: Cag_0372.
5) 7,8-Dihydroneopterin 3'-triphosphate <=> 6-Carboxy-5,6,7,8-tetrahydropterin. 7,8-Dihydroneopterin 3'-triphosphate + H2O <=> 6-Carboxy-5,6,7,8-tetrahydropterin + Acetaldehyde + Triphosphate (R09959, EC 4.1.2.50). Catalysed by 6-pyruvoyltetrahydropterin/6-carboxytetrahydropterin synthase: Cag_0373, Cag_0421.
6) 6-Carboxy-5,6,7,8-tetrahydropterin <=> 7-Carboxy-7-carbaguanine. 6-Carboxy-5,6,7,8-tetrahydropterin <=> 7-Carboxy-7-carbaguanine + Ammonia (R10002, EC 4.3.99.3). Catalysed by 7-carboxy-7-deazaguanine synthase: Cag_0505.
7) 7-Carboxy-7-carbaguanine <=> 7-Cyano-7-carbaguanine. 2 ATP + Ammonia + 7-Carboxy-7-carbaguanine <=> 2 AMP + 2 Diphosphate + 7-Cyano-7-carbaguanine (R09978, EC 6.3.4.20). Catalysed by 7-cyano-7-deazaguanine synthase: Cag_1313.
8) 7-Cyano-7-carbaguanine <=> 7-Aminomethyl-7-carbaguanine. 7-Aminomethyl-7-carbaguanine + 2 NADP+ <=> 7-Cyano-7-carbaguanine + 2 NADPH + 2 H+ (R07605, EC 1.7.1.13). Catalysed by 7-cyano-7-deazaguanine reductase: Cag_1759.

[Tryptophan biosynthesis, chorismate => tryptophan (module M00023, complete in this genome)]
1) Chorismate <=> Anthranilate. Chorismate + Ammonia <=> Anthranilate + Pyruvate + H2O (R00985, EC 4.1.3.27). Catalysed by anthranilate synthase component I: Cag_0493; anthranilate synthase component II: Cag_0298. Alternatively: Chorismate + L-Glutamine <=> Anthranilate + Pyruvate + L-Glutamate (R00986, EC 4.1.3.27). Catalysed by anthranilate synthase component I: Cag_0493; anthranilate synthase component II: Cag_0298.
2) Anthranilate <=> N-(5-Phospho-D-ribosyl)anthranilate. N-(5-Phospho-D-ribosyl)anthranilate + Diphosphate <=> Anthranilate + 5-Phospho-alpha-D-ribose 1-diphosphate (R01073, EC 2.4.2.18). Catalysed by anthranilate phosphoribosyltransferase: Cag_1741.
3) N-(5-Phospho-D-ribosyl)anthranilate <=> 1-(2-Carboxyphenylamino)-1-deoxy-D-ribulose 5-phosphate (R03509, EC 5.3.1.24). Catalysed by phosphoribosylanthranilate isomerase: Cag_1549.
4) 1-(2-Carboxyphenylamino)-1-deoxy-D-ribulose 5-phosphate <=> Indoleglycerol phosphate. 1-(2-Carboxyphenylamino)-1-deoxy-D-ribulose 5-phosphate <=> Indoleglycerol phosphate + CO2 + H2O (R03508, EC 4.1.1.48). Catalysed by indole-3-glycerol phosphate synthase: Cag_0174.
5) Indoleglycerol phosphate <=> L-Tryptophan. L-Serine + Indoleglycerol phosphate <=> L-Tryptophan + D-Glyceraldehyde 3-phosphate + H2O (R02722, EC 4.2.1.20). Catalysed by tryptophan synthase alpha chain: Cag_1315; tryptophan synthase beta chain: Cag_1297; tryptophan synthase beta chain: Cag_0451.

[Threonine biosynthesis, aspartate => homoserine => threonine (module M00018, complete in this genome)]
1) L-Aspartate <=> 4-Phospho-L-aspartate. ATP + L-Aspartate <=> ADP + 4-Phospho-L-aspartate (R00480, EC 2.7.2.4). Catalysed by aspartate kinase: Cag_2023; bifunctional aspartokinase / homoserine dehydrogenase 1: Cag_0142.
2) 4-Phospho-L-aspartate <=> L-Aspartate 4-semialdehyde. L-Aspartate 4-semialdehyde + Orthophosphate + NADP+ <=> 4-Phospho-L-aspartate + NADPH + H+ (R02291, EC 1.2.1.11). Catalysed by aspartate-semialdehyde dehydrogenase: Cag_0282.
3) L-Aspartate 4-semialdehyde <=> L-Homoserine. L-Homoserine + NAD+ <=> L-Aspartate 4-semialdehyde + NADH + H+ (R01773, EC 1.1.1.3). Catalysed by bifunctional aspartokinase / homoserine dehydrogenase 1: Cag_0142. Alternatively: L-Homoserine + NADP+ <=> L-Aspartate 4-semialdehyde + NADPH + H+ (R01775, EC 1.1.1.3). Catalysed by bifunctional aspartokinase / homoserine dehydrogenase 1: Cag_0142.
4) L-Homoserine <=> O-Phospho-L-homoserine. ATP + L-Homoserine <=> ADP + O-Phospho-L-homoserine (R01771, EC 2.7.1.39). Catalysed by homoserine kinase: Cag_0139.
5) O-Phospho-L-homoserine <=> L-Threonine. O-Phospho-L-homoserine + H2O <=> L-Threonine + Orthophosphate (R01466, EC 4.2.3.1). Catalysed by threonine synthase: Cag_0138.

[L-threo-Tetrahydrobiopterin biosynthesis, GTP => L-threo-BH4 (module M00843, complete in this genome)]
1) GTP <=> Formamidopyrimidine nucleoside triphosphate. Reaction R00428 (Cag_0372), as in step 1 of module M00988.
2) Formamidopyrimidine nucleoside triphosphate <=> 2,5-Diaminopyrimidine nucleoside triphosphate. Reaction R05046 (Cag_0372), as in step 2 of module M00988.
3) 2,5-Diaminopyrimidine nucleoside triphosphate <=> 2,5-Diamino-6-(5'-triphosphoryl-3',4'-trihydroxy-2'-oxopentyl)-amino-4-oxopyrimidine. Reaction R05048 (Cag_0372), as in step 3 of module M00988.
4) 2,5-Diamino-6-(5'-triphosphoryl-3',4'-trihydroxy-2'-oxopentyl)-amino-4-oxopyrimidine <=> 7,8-Dihydroneopterin 3'-triphosphate. Reaction R04639 (Cag_0372), as in step 4 of module M00988.
5) 7,8-Dihydroneopterin 3'-triphosphate <=> 6-Pyruvoyltetrahydropterin. 7,8-Dihydroneopterin 3'-triphosphate <=> 6-Pyruvoyltetrahydropterin + Triphosphate (R04286, EC 4.2.3.12). Catalysed by 6-pyruvoyltetrahydropterin/6-carboxytetrahydropterin synthase: Cag_0373, Cag_0421.
6) 6-Pyruvoyltetrahydropterin <=> L-threo-Tetrahydrobiopterin. L-threo-Tetrahydrobiopterin + 2 NADP+ <=> 6-Pyruvoyltetrahydropterin + 2 NADPH + 2 H+ (R09990, EC 1.1.1.325). Catalysed by sepiapterin reductase: Cag_0693.

[Ornithine biosynthesis, glutamate => ornithine (module M00028, complete in this genome)]
1) L-Glutamate <=> N-Acetyl-L-glutamate. Acetyl-CoA + L-Glutamate <=> CoA + N-Acetyl-L-glutamate (R00259, EC 2.3.1.1). Catalysed by amino-acid N-acetyltransferase: Cag_1870; glutamate N-acetyltransferase / amino-acid N-acetyltransferase: Cag_0773.
2) N-Acetyl-L-glutamate <=> N-Acetyl-L-glutamate 5-phosphate. ATP + N-Acetyl-L-glutamate <=> ADP + N-Acetyl-L-glutamate 5-phosphate (R02649, EC 2.7.2.8). Catalysed by acetylglutamate kinase: Cag_0774.
3) N-Acetyl-L-glutamate 5-phosphate <=> N-Acetyl-L-glutamate 5-semialdehyde. N-Acetyl-L-glutamate 5-semialdehyde + Orthophosphate + NADP+ <=> N-Acetyl-L-glutamate 5-phosphate + NADPH + H+ (R03443, EC 1.2.1.38). Catalysed by N-acetyl-gamma-glutamyl-phosphate reductase: Cag_0772.
4) N-Acetyl-L-glutamate 5-semialdehyde <=> N-Acetylornithine. N-Acetylornithine + 2-Oxoglutarate <=> N-Acetyl-L-glutamate 5-semialdehyde + L-Glutamate (R02283, EC 2.6.1.11). Catalysed by acetylornithine/N-succinyldiaminopimelate aminotransferase: Cag_0503.
5) N-Acetylornithine <=> L-Ornithine. N-Acetylornithine + L-Glutamate <=> L-Ornithine + N-Acetyl-L-glutamate (R02282, EC 2.3.1.35). Catalysed by glutamate N-acetyltransferase / amino-acid N-acetyltransferase: Cag_0773.

[Guanine ribonucleotide biosynthesis, IMP => GDP,GTP (module M00050, complete in this genome)]
1) IMP <=> Xanthosine 5'-phosphate. IMP + NAD+ + H2O <=> Xanthosine 5'-phosphate + NADH + H+ (R01130, EC 1.1.1.205). Catalysed by IMP dehydrogenase: Cag_0489.
2) Xanthosine 5'-phosphate <=> GMP. ATP + Xanthosine 5'-phosphate + Ammonia <=> AMP + Diphosphate + GMP (R01230, EC 6.3.5.2). Catalysed by GMP synthase (glutamine-hydrolysing): Cag_0589. Alternatively: ATP + Xanthosine 5'-phosphate + L-Glutamine + H2O <=> AMP + Diphosphate + GMP + L-Glutamate (R01231, EC 6.3.5.2). Catalysed by GMP synthase (glutamine-hydrolysing): Cag_0589.
3) GMP <=> GDP. ATP + GMP <=> ADP + GDP (R00332, EC 2.7.4.8). Catalysed by guanylate kinase: Cag_1456.
4) GDP <=> GTP. ATP + GDP <=> ADP + GTP (R00330, EC 2.7.4.6). Catalysed by nucleoside-diphosphate kinase: Cag_0204.

[Pyrimidine ribonucleotide biosynthesis, UMP => UDP/UTP,CDP/CTP (module M00052, complete in this genome)]
1) UMP <=> UDP. ATP + UMP <=> ADP + UDP (R00158, EC 2.7.4.22). Catalysed by uridylate kinase: Cag_1646.
2) UDP <=> UTP. ATP + UDP <=> ADP + UTP (R00156, EC 2.7.4.6). Catalysed by nucleoside-diphosphate kinase: Cag_0204.
3) UTP <=> CTP. ATP + UTP + Ammonia <=> ADP + Orthophosphate + CTP (R00571, EC 6.3.4.2). Catalysed by CTP synthase: Cag_0090. Alternatively: ATP + UTP + L-Glutamine + H2O <=> ADP + Orthophosphate + CTP + L-Glutamate (R00573, EC 6.3.4.2). Catalysed by CTP synthase: Cag_0090.
4) CTP <=> CDP. ATP + CDP <=> ADP + CTP (R00570, EC 2.7.4.6). Catalysed by nucleoside-diphosphate kinase: Cag_0204.

[ADP-LDmanHep biosynthesis, sedoheptulose-7P => ADP-LDmanHep (module M00064, complete in this genome)]
1) Sedoheptulose 7-phosphate <=> D-glycero-beta-D-manno-Heptose 7-phosphate (R05645, EC 5.3.1.28). Catalysed by D-sedoheptulose 7-phosphate isomerase: Cag_0131.
2) D-glycero-beta-D-manno-Heptose 7-phosphate <=> D-glycero-beta-D-manno-Heptose 1,7-bisphosphate. ATP + D-glycero-beta-D-manno-Heptose 7-phosphate <=> ADP + D-glycero-beta-D-manno-Heptose 1,7-bisphosphate (R05646, EC 2.7.1.167). Catalysed by D-glycero-beta-D-manno-heptose-7-phosphate kinase: Cag_0806.
3) D-glycero-beta-D-manno-Heptose 1,7-bisphosphate <=> D-glycero-beta-D-manno-Heptose 1-phosphate. D-glycero-beta-D-manno-Heptose 1,7-bisphosphate + H2O <=> D-glycero-beta-D-manno-Heptose 1-phosphate + Orthophosphate (R05647, EC 3.1.3.82). Catalysed by D-glycero-D-manno-heptose 1,7-bisphosphate phosphatase: Cag_1807.
4) D-glycero-beta-D-manno-Heptose 1-phosphate <=> ADP-D-glycero-beta-D-manno-heptose. ATP + D-glycero-beta-D-manno-Heptose 1-phosphate <=> Diphosphate + ADP-D-glycero-beta-D-manno-heptose (R05644, EC 2.7.7.70). Catalysed by D-glycero-beta-D-manno-heptose 1-phosphate adenylyltransferase: Cag_1616.
5) ADP-D-glycero-beta-D-manno-heptose <=> ADP-L-glycero-beta-D-manno-heptose (R05176, EC 5.1.3.20). Catalysed by ADP-L-glycero-D-manno-heptose 6-epimerase: Cag_1084.

[NAD biosynthesis, aspartate => quinolinate => NAD (module M00115, complete in this genome)]
1) L-Aspartate <=> Iminoaspartate. L-Aspartate + Oxygen <=> Iminoaspartate + Hydrogen peroxide (R00481, EC 1.4.3.16). Catalysed by L-aspartate oxidase: Cag_1159.
2) Iminoaspartate <=> Quinolinate. Quinolinate + 2 H2O + Orthophosphate <=> Iminoaspartate + Glycerone phosphate (R04292, EC 2.5.1.72). Catalysed by quinolinate synthase: Cag_1168.
3) Quinolinate <=> Nicotinate D-ribonucleotide. Nicotinate D-ribonucleotide + Diphosphate + CO2 <=> Quinolinate + 5-Phospho-alpha-D-ribose 1-diphosphate (R03348, EC 2.4.2.19). Catalysed by nicotinate-nucleotide pyrophosphorylase (carboxylating): Cag_0234.
4) Nicotinate D-ribonucleotide <=> Deamino-NAD+. ATP + Nicotinate D-ribonucleotide <=> Diphosphate + Deamino-NAD+ (R03005, EC 2.7.7.18). Catalysed by nicotinate-nucleotide adenylyltransferase: Cag_0069.
5) Deamino-NAD+ <=> NAD+. ATP + Deamino-NAD+ + Ammonia <=> AMP + Diphosphate + NAD+ (R00189, EC 6.3.1.5). Catalysed by NAD+ synthase: Cag_1279.

[Coenzyme A biosynthesis, pantothenate => CoA (module M00120, complete in this genome)]
1) Pantothenate <=> D-4'-Phosphopantothenate. ATP + Pantothenate <=> ADP + D-4'-Phosphopantothenate (R03018, EC 2.7.1.33). Catalysed by type III pantothenate kinase: Cag_1218.
2) D-4'-Phosphopantothenate <=> (R)-4'-Phosphopantothenoyl-L-cysteine. CTP + D-4'-Phosphopantothenate + L-Cysteine <=> CMP + Diphosphate + (R)-4'-Phosphopantothenoyl-L-cysteine (R04231, EC 6.3.2.5). Catalysed by phosphopantothenoylcysteine decarboxylase / phosphopantothenate---cysteine ligase: Cag_1614.
3) (R)-4'-Phosphopantothenoyl-L-cysteine <=> Pantetheine 4'-phosphate. (R)-4'-Phosphopantothenoyl-L-cysteine <=> Pantetheine 4'-phosphate + CO2 (R03269, EC 4.1.1.36). Catalysed by phosphopantothenoylcysteine decarboxylase / phosphopantothenate---cysteine ligase: Cag_1614.
4) Pantetheine 4'-phosphate <=> Dephospho-CoA. ATP + Pantetheine 4'-phosphate <=> Diphosphate + Dephospho-CoA (R03035, EC 2.7.7.3). Catalysed by pantetheine-phosphate adenylyltransferase: Cag_1439.
5) Dephospho-CoA <=> CoA. ATP + Dephospho-CoA <=> ADP + CoA (R00130, EC 2.7.1.24). Catalysed by dephospho-CoA kinase: Cag_0965.
